One subsystem of 1531429.0 (lanl/friendlyNets), a genome-scale metabolic model of Berryella intestinalis: 3 reactions and 1 gene.
The model file names no subsystems; reactions are grouped by the subsystem or pathway that their identifiers have in BiGG, VMH, KEGG or MetaCyc, so a group may be only a fragment of its pathway.

1. ammonia:NAD+ oxidoreductase, EC 1.7.1.10, 1.7.99.1
   H2O + NAD + NH3 <=> Hydroxylamine + NADH + 2 H+  (cytosol)
   Genes: AJC12529.1

2. carbamate hydro-lyase, EC 3.5.1.110, 4.2.1.104
   Carbamate + 2 H+ => CO2 + NH3  (cytosol)

3. ammonia:ferricytochrome-c oxidoreductase, EC 1.7.2.2
   6 Cytochrome c2+ + 8 H+ + Nitrite => 6 Cytochrome c3+ + 2 H2O + NH3  (cytosol)

Subsystem: Nitrogen metabolism